superpathway of phospholipid biosynthesis I (bacteria) in Zea mays
Subsystem of Evidenced-Zma-Model_SEED_model (cropsinsilico/tissue-specific-FBA-models), a genome-scale metabolic model of Zea mays. It holds 3 reactions and 17 genes.
The model file names no subsystems; reactions are grouped by the subsystem or pathway that their identifiers have in BiGG, VMH, KEGG or MetaCyc, so a group may be only a fragment of its pathway.

- Glycerol-3-phosphate + Palmitoyl-CoA -> 1-Palmitoylglycerol 3-phosphate + CoA in the cytosol_0. acyl-CoA sn-glycerol-3-phosphate 1-O-acyltransferase (EC 2.3.1.15), encoded by GRMZM2G159890_T02.CDS or GRMZM2G123987_T01.CDS or GRMZM2G123987_T02.CDS or GRMZM2G165681_T01.CDS or GRMZM2G159890_T01.CDS.
- 1-Palmitoylglycerol 3-phosphate + Palmitoyl-CoA -> CoA + (2R)-2,3-bis(hexadecanoyloxy)propyl phosphate in the cytosol_0. 1-acylglycerolphosphate acyltransferase (EC 2.3.1.51), encoded by GRMZM5G878139_T01.CDS or GRMZM2G135027_T01.CDS or GRMZM2G135027_T02.CDS or GRMZM2G517332_T01.CDS or GRMZM2G096010_T01.CDS or GRMZM2G037104_T01.CDS or GRMZM2G014981_T01.CDS or GRMZM2G037104_T02.CDS or GRMZM5G878139_T02.CDS or GRMZM2G079109_T01.CDS or GRMZM2G096010_T02.CDS or GRMZM2G096010_T03.CDS.
- Glycerol-3-phosphate + Palmitoyl-CoA -> 1-Palmitoylglycerol 3-phosphate + CoA in the plastid_0. 3-glycerophosphate acyltransferase (EC 2.3.1.15), encoded by GRMZM2G159890_T02.CDS or GRMZM2G159890_T01.CDS.

Genes: GRMZM2G159890_T02.CDS, GRMZM2G123987_T01.CDS, GRMZM2G123987_T02.CDS, GRMZM2G165681_T01.CDS, GRMZM2G159890_T01.CDS, GRMZM5G878139_T01.CDS, GRMZM2G135027_T01.CDS, GRMZM2G135027_T02.CDS, GRMZM2G517332_T01.CDS, GRMZM2G096010_T01.CDS, GRMZM2G037104_T01.CDS, GRMZM2G014981_T01.CDS, GRMZM2G037104_T02.CDS, GRMZM5G878139_T02.CDS, GRMZM2G079109_T01.CDS, GRMZM2G096010_T02.CDS, GRMZM2G096010_T03.CDS